# Peptidoglycan biosynthesis - Sulfitobacter sp. CB2047
KEGG pathway sulb00550
Organism: Sulfitobacter sp. CB2047 (Prokaryotes > Bacteria > Alphaproteobacteria > Sulfitobacter)
Projected from a reference pathway through KEGG orthologs, so not all of it need apply to this organism.
Only part of this genome's gene assignments is listed here.
Class: Metabolism > Glycan biosynthesis and metabolism

Peptidoglycan is a macromolecule made of long aminosugar strands cross-linked by short peptides. It forms the cell wall in bacteria surrounding the cytoplasmic membrane. The glycan strands are typically comprised of repeating N-acetylglucosamine (GlcNAc) and N-acetylmuramic acid (MurNAc) disaccharides. Each MurNAc is linked to a peptide of three to five amino acid residues. Disaccharide subunits are first assembled on the cytoplasmic side of the bacterial membrane on a polyisoprenoid anchor (lipid I and II). Polymerization of disaccharide subunits by transglycosylases and cross-linking of glycan strands by transpeptidases occur on the other side of the membrane. Bacterial cell wall biosynthesis inhibitors form a major class of antibiotics.

Reactions:
- UDP-N-acetyl-alpha-D-glucosamine => UDP-N-acetyl-3-(1-carboxyvinyl)-D-glucosamine. Phosphoenolpyruvate + UDP-N-acetyl-alpha-D-glucosamine <=> UDP-N-acetyl-3-(1-carboxyvinyl)-D-glucosamine + Orthophosphate (R00660, EC 2.5.1.7). Catalysed by UDP-N-acetylglucosamine 1-carboxyvinyltransferase: murA (IV89_002654).
- UDP-N-acetyl-3-(1-carboxyvinyl)-D-glucosamine => UDP-N-acetylmuramate. UDP-N-acetylmuramate + NAD+ <=> UDP-N-acetyl-3-(1-carboxyvinyl)-D-glucosamine + NADH + H+ (R03191, EC 1.3.1.98). Catalysed by UDP-N-acetylmuramate dehydrogenase: murB (IV89_001423).
- UDP-N-acetylmuramoyl-L-alanyl-gamma-D-glutamyl-L-lysine + D-Alanyl-D-alanine => UDPMurNAc(oyl-L-Ala-D-gamma-Glu-L-Lys-D-Ala-D-Ala). ATP + UDP-N-acetylmuramoyl-L-alanyl-gamma-D-glutamyl-L-lysine + D-Alanyl-D-alanine <=> ADP + Orthophosphate + UDPMurNAc(oyl-L-Ala-D-gamma-Glu-L-Lys-D-Ala-D-Ala) (R04573, EC 6.3.2.10). Catalysed by UDP-N-acetylmuramoyl-tripeptide--D-alanyl-D-alanine ligase: murF (IV89_001403).
- UDP-N-acetylmuramoyl-L-alanyl-D-glutamate => UDP-N-acetylmuramoyl-L-alanyl-gamma-D-glutamyl-meso-2,6-diaminopimelate. ATP + UDP-N-acetylmuramoyl-L-alanyl-D-glutamate + meso-2,6-Diaminoheptanedioate <=> ADP + Orthophosphate + UDP-N-acetylmuramoyl-L-alanyl-gamma-D-glutamyl-meso-2,6-diaminopimelate (R02788, EC 6.3.2.13). Catalysed by UDP-N-acetylmuramoyl-L-alanyl-D-glutamate--2,6-diaminopimelate ligase: IV89_001402.
- UDP-N-acetylmuramoyl-L-alanyl-gamma-D-glutamyl-meso-2,6-diaminopimelate + D-Alanyl-D-alanine => UDP-N-acetylmuramoyl-L-alanyl-D-glutamyl-6-carboxy-L-lysyl-D-alanyl-D-alanine. ATP + UDP-N-acetylmuramoyl-L-alanyl-gamma-D-glutamyl-meso-2,6-diaminopimelate + D-Alanyl-D-alanine <=> ADP + Orthophosphate + UDP-N-acetylmuramoyl-L-alanyl-D-glutamyl-6-carboxy-L-lysyl-D-alanyl-D-alanine (R04617, EC 6.3.2.10). Catalysed by UDP-N-acetylmuramoyl-tripeptide--D-alanyl-D-alanine ligase: murF.
- UDP-N-acetyl-3-(1-carboxyvinyl)-D-glucosamine => UDP-N-acetylmuramate. UDP-N-acetylmuramate + NADP+ <=> UDP-N-acetyl-3-(1-carboxyvinyl)-D-glucosamine + NADPH + H+ (R03192, EC 1.3.1.98). Catalysed by UDP-N-acetylmuramate dehydrogenase: murB.
- trans,trans-Farnesyl diphosphate => di-trans,poly-cis-Undecaprenyl diphosphate. trans,trans-Farnesyl diphosphate + 8 Isopentenyl diphosphate <=> di-trans,poly-cis-Undecaprenyl diphosphate + 8 Diphosphate (R06447, EC 2.5.1.31). Catalysed by undecaprenyl diphosphate synthase: uppS (IV89_001846).
- di-trans,poly-cis-Undecaprenyl diphosphate => di-trans,poly-cis-Undecaprenyl phosphate. di-trans,poly-cis-Undecaprenyl diphosphate + H2O <=> di-trans,poly-cis-Undecaprenyl phosphate + Orthophosphate (R05627, EC 3.6.1.27). Catalysed by undecaprenyl-diphosphatase: IV89_003209.

Other genes on the map:
- ftsW (IV89_001417): peptidoglycan glycosyltransferase [K03588; EC 2.4.99.28]
- mtgA (IV89_003205): peptidoglycan glycosyltransferase [K03814; EC 2.4.99.28]
- mrdA (IV89_002972): penicillin-binding protein 2 [K05515; EC 3.4.16.4]
- rodA (IV89_002973): peptidoglycan glycosyltransferase [K05837; EC 2.4.99.28]
